KBase model GCF_000250635.1: Cysteine and methionine metabolism
Organism: Saprospira grandis str. Lewin
15 reactions and 13 genes.
The model file names no subsystems; reactions are grouped by the subsystem or pathway that their identifiers have in BiGG, VMH, KEGG or MetaCyc, so a group may be only a fragment of its pathway.

reaction | equation | compartment | EC | gene rule | PMID
S-Adenosyl-L-homocysteine hydrolase | H2O + S-Adenosyl-homocysteine ⇌ Homocysteine + Adenosine | cytosol | 3.3.1.1 | SGRA_RS03255 | -
5-Methyltetrahydrofolate:L-homocysteine S-methyltransferase | Homocysteine + 5-Methyltetrahydrofolate ⇌ L-Methionine + Tetrahydrofolate | cytosol | 2.1.1.13 | SGRA_RS11960 | -
ATP:L-methionine S-adenosyltransferase | H2O + ATP + L-Methionine → Phosphate + PPi + S-Adenosyl-L-methionine + H+ | cytosol | 2.5.1.6 | SGRA_RS05085 | -
S-adenosyl-L-methionine carboxy-lyase [(5-deoxy-5-adenosyl)(3-aminopropyl)methylsulfonium-forming] | S-Adenosyl-L-methionine + H+ → CO2 + S-Adenosylmethioninamine | cytosol | 4.1.1.50 | - | -
S-Adenosylmethioninamine:putrescine 3-aminopropyltransferase | Putrescine + S-Adenosylmethioninamine → H+ + 5-Methylthioadenosine + Spermidine | cytosol | 2.5.1.16 | SGRA_RS01370 and SGRA_RS17555 | -
S-methyl-5'-thioadenosine:phosphate S-methyl-5-thio-alpha-D-ribosyl-transferase | Phosphate + 5-Methylthioadenosine → Adenine + methylthioribose-1-phosphate | cytosol | 2.4.2.28 | - | -
5-Methylthio-5-deoxy-D-ribose-1-phosphate ketol-isomerase | methylthioribose-1-phosphate ⇌ methylthioribulose-1-phosphate | cytosol | 5.3.1.23 | SGRA_RS11395 | -
S-Methyl-5-thio-D-ribulose-1-phosphate hydro-lyase | methylthioribulose-1-phosphate → H2O + 2,3-diketo5-methylthio-1-phosphopentane | cytosol | 4.2.1.109 | SGRA_RS09150 | -
2,3-diketo-5-methylthiopentyl-1-phosphate keto---enol-isomerase | 2,3-diketo5-methylthio-1-phosphopentane ⇌ 2-Hydroxy-3-keto-5-methylthiopentenyl-1-phosphate | cytosol | 3.1.3.77, 5.3.2.5 | SGRA_RS11400 | -
2-hydroxy-5-(methylthio)-3-oxopent-1-enyl phosphate phosphohydrolase | H2O + 2-Hydroxy-3-keto-5-methylthiopentenyl-1-phosphate → Phosphate + 1,2-dihydroxy-3-keto-5-methylthiopentene | cytosol | 3.1.3.77, 3.1.3.87 | SGRA_RS11400 | -
1,2-dihydroxy-5-(methylthio)pent-1-en-3-one:oxygen oxidoreductase (formate-forming) | O2 + 1,2-dihydroxy-3-keto-5-methylthiopentene → Formate + 2 H+ + 4-methylthio 2-oxobutyrate | cytosol | 1.13.11.54 | SGRA_RS13825 | -
2-keto-4-methylthiobutyrate transamination | L-Glutamate + 4-methylthio 2-oxobutyrate → 2-Oxoglutarate + L-Methionine | cytosol | 2.6.1.5, 2.6.1.57 | - | -
L-methionine:oxidized-thioredoxin S-oxidoreductase | H2O + L-Methionine + trdox ⇌ L-Methionine S-oxide + trdrd | cytosol | 1.8.4.13, 1.8.4.14 | SGRA_RS15205 | -
O3-acetyl-L-serine:hydrogen-sulfide 2-amino-2-carboxyethyltransferase | H2S + O-Acetyl-L-serine → Acetate + L-Cysteine | cytosol | 2.5.1.47, 2.5.1.65 | SGRA_RS09145 | -
L-Cysteine hydrogen-sulfide-lyase (deaminating; pyruvate-forming) | H2O + L-Cysteine ⇌ NH3 + Pyruvate + H+ + H2S | cytosol | 4.1.99.1, 4.4.1.1, 4.4.1.28 | SGRA_RS13690 or SGRA_RS06415 | -

Genes: SGRA_RS09145, SGRA_RS09150, SGRA_RS11395, SGRA_RS13690, SGRA_RS06415, SGRA_RS05085, SGRA_RS15205, SGRA_RS13825, SGRA_RS11960, SGRA_RS01370, SGRA_RS17555, SGRA_RS03255, SGRA_RS11400